Path2Models BMID000000142804: Amino sugar and nucleotide sugar metabolism
Organism: Enterococcus sp. 7L76
25 reactions and 51 genes.
The model assigns no subsystems; reactions are grouped by the KEGG pathway of their KEGG reaction, so a group may be only a fragment of its pathway. Arrows are two-way because the pipeline did not curate directions.

1. UTP:alpha-D-glucose-1-phosphate uridylyltransferase (MNXR37123_i), EC 2.7.7.9
   H(+) + diphosphate(3-) + UDP-D-glucose(2-) <=> H(+) + UTP (3-) + alpha-D-glucose 1-phosphate(2-)  (intracellular)
   Genes: ENT_11550

2. UDP-glucose:alpha-D-galactose-1-phosphate uridylyltransferase (MNXR56013_i), EC 2.7.7.12
   alpha-D-galactose 1-phosphate(2-) + UDP-D-glucose(2-) <=> alpha-D-glucose 1-phosphate(2-) + UDP-alpha-D-galactose  (intracellular)
   Genes: ENT_05000 or ENT_19460

3. UDP-glucose 4-epimerase (MNXR55998_i), EC 5.1.3.2
   UDP-D-glucose(2-) <=> UDP-alpha-D-galactose  (intracellular)
   Genes: ENT_14540

4. UTP:alpha-D-galactose-1-phosphate uridylyltransferase (MNXR55540_i), EC 2.7.7.10
   H(+) + diphosphate(3-) + UDP-alpha-D-galactose <=> H(+) + UTP (3-) + alpha-D-galactose 1-phosphate(2-)  (intracellular)
   Genes: ENT_05000 or ENT_19460

5. UDP-N-acetyl-D-glucosamine 2-epimerase (MNXR55977_i), EC 3.2.1.-, 3.2.1.183, 5.1.3.14
   H2O + UDP-N-acetyl-alpha-D-glucosamine(2-) <=> H(+) + UDP + N-acetyl-alpha-D-mannosamine  (intracellular)
   Genes: ENT_26850

6. N-Acetyl-D-glucosamine-6-phosphate amidohydrolase (MNXR542_i), EC 3.5.1.25
   H2O + N-acetyl-D-glucosamine 6-phosphate <=> acetate + 2-ammonio-2-deoxy-D-glucopyranose 6-phosphate(1-)  (intracellular)
   Genes: ENT_07560 or ENT_27910

7. L-glutamine:D-fructose-6-phosphate isomerase (deaminating) (MNXR37162_i), EC 2.6.1.16
   L-glutamine zwitterion + beta-D-fructofuranose 6-phosphate(2-) <=> 2-ammonio-2-deoxy-D-glucopyranose 6-phosphate(1-) + L-glutamate  (intracellular)
   Genes: ENT_14360 or ENT_03150 or ENT_25240

8. D-glucosamine-6-phosphate aminohydrolase (ketol isomerizing) (MNXR37125_i), EC 3.5.99.6
   H2O + 2-ammonio-2-deoxy-D-glucopyranose 6-phosphate(1-) <=> NH4(+) + beta-D-fructofuranose 6-phosphate(2-)  (intracellular)
   Genes: ENT_25240 or ENT_03150 or ENT_14360

9. ATP:D-fructose 6-phosphotransferase (MNXR35952_i), EC 2.7.1.1, 2.7.1.4
   H(+) + ADP + beta-D-fructofuranose 6-phosphate(2-) <=> beta-D-fructofuranose + ATP  (intracellular)
   Genes: ENT_06040

10. D-mannose-6-phosphate aldose-ketose-isomerase (MNXR35641_i), EC 5.3.1.8
   beta-D-fructofuranose 6-phosphate(2-) <=> D-mannopyranose 6-phosphate(2-)  (intracellular)
   Genes: ENT_17670

11. Protein-N(pai)-phosphohistidine:sugar N(pai)-phosphotransferase (MNXR15097_i), EC 2.7.1.69
   2 H(+) + D-mannopyranose 6-phosphate(2-) + Protein histidine <=> D-mannopyranose + Protein N(pi)-phospho-L-histidine  (intracellular)
   Genes: ENT_00720 or ENT_00730 or ENT_00740 or ENT_00750 or ENT_12150 or ENT_12160 or ENT_12170 or ENT_12180 or ENT_12930 or ENT_12940 or ENT_12950 or ENT_22750 or ENT_22760 or ENT_25290 or ENT_25330 or ENT_25340 or ENT_27220 or ENT_27230 or ENT_27240 or ENT_27250 or ENT_28790 or ENT_28800 or ENT_28810 or ENT_28820 or ENT_29600 or ENT_29610 or ENT_29620 or ENT_29630

12. Protein-N(pai)-phosphohistidine:sugar N(pai)-phosphotransferase (MNXR15133_i), EC 2.7.1.69
   2 H(+) + alpha-D-glucose 6-phosphate(2-) + Protein histidine <=> D-glucopyranose + Protein N(pi)-phospho-L-histidine  (intracellular)
   Genes: ENT_00800 or ENT_16510 or ENT_21310

13. Protein-N(pai)-phosphohistidine:sugar N(pai)-phosphotransferase (MNXR18215_i), EC 2.7.1.69
   2 H(+) + N-acetyl-beta-muramate 6-phosphate + Protein histidine <=> N-acetylmuramate + Protein N(pi)-phospho-L-histidine  (intracellular)
   Genes: ENT_16510 or ENT_21310

14. ATP:D-mannose 6-phosphotransferase (MNXR2949_i), EC 2.7.1.1, 2.7.1.7
   H(+) + D-mannopyranose 6-phosphate(2-) + ADP <=> D-mannopyranose + ATP  (intracellular)
   Genes: ENT_00720 or ENT_00730 or ENT_00740 or ENT_00750 or ENT_12150 or ENT_12160 or ENT_12170 or ENT_12180 or ENT_12930 or ENT_12940 or ENT_12950 or ENT_22750 or ENT_22760 or ENT_25290 or ENT_25330 or ENT_25340 or ENT_27220 or ENT_27230 or ENT_27240 or ENT_27250 or ENT_28790 or ENT_28800 or ENT_28810 or ENT_28820 or ENT_29600 or ENT_29610 or ENT_29620 or ENT_29630

15. D-Glucosamine 1-phosphate 1,6-phosphomutase (MNXR4183_i), EC 5.4.2.10, 5.4.2.2
   alpha-D-glucosamine 1-phosphate(1-) <=> 2-ammonio-2-deoxy-D-glucopyranose 6-phosphate(1-)  (intracellular)
   Genes: ENT_14410

16. acetyl-CoA:D-glucosamine-6-phosphate N-acetyltransferase (MNXR375_i), EC 2.3.1.4
   H(+) + CoA + N-acetyl-D-glucosamine 6-phosphate <=> acetyl-CoA(4-) + 2-ammonio-2-deoxy-D-glucopyranose 6-phosphate(1-)  (intracellular)
   Genes: ENT_07560 or ENT_27910

17. UDP-N-acetyl-D-glucosamine 2-epimerase (MNXR55976_i), EC 5.1.3.14
   UDP-N-acetyl-alpha-D-glucosamine(2-) <=> UDP-N-acetyl-alpha-D-mannosamine  (intracellular)
   Genes: ENT_26850

18. Phosphoenolpyruvate:UDP-N-acetyl-D-glucosamine 1-carboxyvinyl-transferase (MNXR55980_i), EC 2.5.1.7
   UDP-N-acetyl-alpha-D-glucosamine(2-) + phosphoenolpyruvate <=> UDP-N-acetyl-3-O-(1-carboxylatovinyl)-alpha-D-glucosamine + phosphate  (intracellular)
   Genes: ENT_17810

19. UDP-N-acetylmuramate:NADP+ oxidoreductase (MNXR56251_i), EC 1.1.1.158
   H(+) + NADH(2-) + UDP-N-acetyl-3-O-(1-carboxylatovinyl)-alpha-D-glucosamine <=> UDP-N-acetyl-alpha-D-muramate + NAD(+)  (intracellular)
   Genes: ENT_17020

20. UDP-N-acetylmuramate:NADP+ oxidoreductase (MNXR55988_i), EC 1.1.1.158
   H(+) + UDP-N-acetyl-3-O-(1-carboxylatovinyl)-alpha-D-glucosamine + NADPH <=> NADP(+) + UDP-N-acetyl-alpha-D-muramate  (intracellular)
   Genes: ENT_17020

21. N-Acetyl-D-glucosamine 6-phosphate 2-epimerase (MNXR55038_i), EC 5.1.3.9
   N-acetyl-D-glucosamine 6-phosphate <=> N-acetyl-D-mannosamine-6-phosphate  (intracellular)
   Genes: ENT_01240

22. N-acetylmuramate 6-phosphate hydro-lyase (N-acetyl-D-glucosamine 6-phosphate forming) (MNXR393_i), EC 4.2.1.126
   (R)-lactate + N-acetyl-D-glucosamine 6-phosphate <=> N-acetyl-beta-muramate 6-phosphate + H2O  (intracellular)
   Genes: ENT_16490 or ENT_25310

23. chitobiose N-acetylglucosaminohydrolase (MNXR5635_i), EC 3.2.1.52
   N,N'-diacetylchitobiose + H2O <=> 2 N-acetyl-D-glucosamine  (intracellular)
   Genes: ENT_01640

24. ATP:alpha-D-glucose 6-phosphotransferase (MNXR14890_i), EC 2.7.1.1, 2.7.1.2
   H(+) + alpha-D-glucose 6-phosphate(2-) + ADP <=> ATP + alpha-D-glucose  (intracellular)
   Genes: ENT_19540

25. Polyphosphate:D-glucose 6-phosphotransferase (MNXR14977_i), EC 2.7.1.63
   an oligophosphate + alpha-D-glucose <=> an oligophosphate + alpha-D-glucose 6-phosphate(2-)  (intracellular)
   Genes: ENT_19540

Genes: ENT_00800, ENT_16510, ENT_21310, ENT_19540, ENT_11550, ENT_00720, ENT_00730, ENT_00740, ENT_00750, ENT_12150, ENT_12160, ENT_12170, ENT_12180, ENT_12930, ENT_12940, ENT_12950, ENT_22750, ENT_22760, ENT_25290, ENT_25330, ENT_25340, ENT_27220, ENT_27230, ENT_27240, ENT_27250, ENT_28790, ENT_28800, ENT_28810, ENT_28820, ENT_29600, ENT_29610, ENT_29620, ENT_29630, ENT_06040, ENT_17670, ENT_14540, ENT_05000, ENT_19460, ENT_14360, ENT_03150, ENT_25240, ENT_26850, ENT_07560, ENT_27910, ENT_14410, ENT_17810, ENT_17020, ENT_01240, ENT_16490, ENT_25310, ENT_01640